Pathway: Alanine, aspartate and glutamate metabolism - Acetobacter pasteurianus IFO 3283-26
KEGG pathway apx00250
Organism: Acetobacter pasteurianus IFO 3283-26 (Prokaryotes > Bacteria > Alphaproteobacteria > Acetobacter)
The steps and any description are KEGG's general ones. This genome's genes are matched to them by orthology.
Only part of this genome's gene assignments is listed here.
Class: Metabolism > Amino acid metabolism

GABA (gamma-Aminobutyrate) shunt (module M00027, partly present)
(1) L-Glutamate => 4-Aminobutanoate. Reaction R00261.
(2) 4-Aminobutanoate <=> Succinate semialdehyde. 4-Aminobutanoate + 2-Oxoglutarate <=> Succinate semialdehyde + L-Glutamate (R01648, EC 2.6.1.19). Catalysed by 4-aminobutyrate aminotransferase / (S)-3-amino-2-methylpropionate transaminase / 5-aminovalerate transaminase: APA26_25330.
(3) Succinate semialdehyde => Succinate. Succinate semialdehyde + NAD+ + H2O <=> Succinate + NADH + H+ (R00713, EC 1.2.1.16). Catalysed by succinate-semialdehyde dehydrogenase / glutarate-semialdehyde dehydrogenase: APA26_00240, APA26_13150, APA26_20540, APA26_22400, APA26_40440. Alternatively: Succinate semialdehyde + NADP+ + H2O <=> Succinate + NADPH + H+ (R00714, EC 1.2.1.16, 1.2.1.79). Catalysed by succinate-semialdehyde dehydrogenase / glutarate-semialdehyde dehydrogenase: APA26_00240, APA26_13150, APA26_20540, APA26_22400, APA26_40440.

Further reactions
  L-Glutamate <=> Ammonia + 2-Oxoglutarate. L-Glutamate + NADP+ + H2O <=> 2-Oxoglutarate + Ammonia + NADPH + H+ (R00248, EC 1.4.1.13). Catalysed by glutamate synthase (NADPH) large chain: APA26_19810; glutamate synthase (NADPH) small chain: APA26_19820.
  L-Glutamine + 2-Oxoglutarate => L-Glutamate. 2 L-Glutamate + NADP+ <=> L-Glutamine + 2-Oxoglutarate + NADPH + H+ (R00114, EC 1.4.1.13). Catalysed by glutamate synthase (NADPH) large chain: APA26_19810; glutamate synthase (NADPH) small chain: APA26_19820.
  L-Glutamate => L-Glutamine. ATP + L-Glutamate + Ammonia <=> ADP + Orthophosphate + L-Glutamine (R00253, EC 6.3.1.2). Catalysed by glutamine synthetase: APA26_06310.
  L-Glutamine => Ammonia + L-Glutamate. L-Glutamine + H2O <=> L-Glutamate + Ammonia (R00256, EC 3.5.1.2, 6.3.5.5). Catalysed by carbamoyl-phosphate synthase large subunit: APA26_09870; carbamoyl-phosphate synthase small subunit: APA26_09880; phosphoribosylformylglycinamidine synthase subunit PurQ / glutaminase: APA26_12030.
  L-Glutamine => Carbamoyl phosphate. 2 ATP + L-Glutamine + HCO3- + H2O <=> 2 ADP + Orthophosphate + L-Glutamate + Carbamoyl phosphate (R00575, EC 6.3.5.5). Catalysed by carbamoyl-phosphate synthase large subunit: APA26_09870; carbamoyl-phosphate synthase small subunit: APA26_09880.
  L-Glutamine => D-Glucosamine 6-phosphate. L-Glutamine + D-Fructose 6-phosphate <=> L-Glutamate + D-Glucosamine 6-phosphate (R00768, EC 2.6.1.16). Catalysed by glutamine---fructose-6-phosphate transaminase (isomerizing): APA26_16160.
  L-Glutamine => 5-Phosphoribosylamine. 5-Phosphoribosylamine + Diphosphate + L-Glutamate <=> L-Glutamine + 5-Phospho-alpha-D-ribose 1-diphosphate + H2O (R01072, EC 2.4.2.14). Catalysed by amidophosphoribosyltransferase: APA26_24520.
  (S)-1-Pyrroline-5-carboxylate <=> L-Glutamate. (S)-1-Pyrroline-5-carboxylate + NAD+ + 2 H2O <=> L-Glutamate + NADH + H+ (R00707, EC 1.2.1.88). Catalysed by RHH-type transcriptional regulator, proline utilization regulon repressor / proline dehydrogenase / delta 1-pyrroline-5-carboxylate dehydrogenase: APA26_07050.
  (S)-1-Pyrroline-5-carboxylate <=> L-Glutamate. (S)-1-Pyrroline-5-carboxylate + NADP+ + 2 H2O <=> L-Glutamate + NADPH + H+ (R00708, EC 1.2.1.88). Catalysed by RHH-type transcriptional regulator, proline utilization regulon repressor / proline dehydrogenase / delta 1-pyrroline-5-carboxylate dehydrogenase: APA26_07050.
  L-Aspartate <=> Oxaloacetate. L-Aspartate + 2-Oxoglutarate <=> Oxaloacetate + L-Glutamate (R00355, EC 2.6.1.1). Catalysed by aspartate aminotransferase: APA26_19530, APA26_19540, APA26_20750.
  L-Aspartate => L-Alanine. L-Aspartate <=> L-Alanine + CO2 (R00397, EC 4.1.1.12). Catalysed by aspartate 4-decarboxylase: APA26_04430, APA26_15490.
  L-Asparagine => L-Aspartate. L-Asparagine + H2O <=> L-Aspartate + Ammonia (R00485, EC 3.5.1.1). Catalysed by L-asparaginase: APA26_15480.
  L-Aspartate <=> L-Asparagine. ATP + L-Aspartate + L-Glutamine + H2O <=> AMP + Diphosphate + L-Asparagine + L-Glutamate (R00578, EC 6.3.5.4). Catalysed by asparagine synthase (glutamine-hydrolysing): APA26_17360.
  L-Aspartate => N6-(1,2-Dicarboxyethyl)-AMP. GTP + IMP + L-Aspartate <=> GDP + Orthophosphate + N6-(1,2-Dicarboxyethyl)-AMP (R01135, EC 6.3.4.4). Catalysed by adenylosuccinate synthase: APA26_03160.
  N6-(1,2-Dicarboxyethyl)-AMP => Fumarate. N6-(1,2-Dicarboxyethyl)-AMP <=> Fumarate + AMP (R01083, EC 4.3.2.2). Catalysed by adenylosuccinate lyase: APA26_12070.
  L-Aspartate => N-Carbamoyl-L-aspartate. Carbamoyl phosphate + L-Aspartate <=> Orthophosphate + N-Carbamoyl-L-aspartate (R01397, EC 2.1.3.2). Catalysed by aspartate carbamoyltransferase catalytic subunit: APA26_07610.
  L-Aspartate => N-(L-Arginino)succinate. ATP + L-Citrulline + L-Aspartate <=> AMP + Diphosphate + N-(L-Arginino)succinate (R01954, EC 6.3.4.5). Catalysed by argininosuccinate synthase: APA26_14980.
  N-(L-Arginino)succinate => Fumarate. N-(L-Arginino)succinate <=> Fumarate + L-Arginine (R01086, EC 4.3.2.1). Catalysed by argininosuccinate lyase: APA26_08650.
